Porphyrin and chlorophyll metabolism in Mediterraneibacter glycyrrhizinilyticus
Subsystem of 342942.7 (emmamglass/ProbioticsAndWomensHealth), a genome-scale metabolic model of Mediterraneibacter glycyrrhizinilyticus. It holds 39 reactions and 40 genes.
The model file names no subsystems; reactions are grouped by the subsystem or pathway that their identifiers have in BiGG, VMH, KEGG or MetaCyc, so a group may be only a fragment of its pathway.
Identifiers like rgn:RGna_00735 are KEGG genes, often of other species, which seem to stand in for this genome's matching genes.

1. Coproporphyrinogen-Iii:S-Adenosyl-L-Methionine Oxidoreductase(Decarboxylating) (rxn32318_c), EC 1.3.98.3, 1.3.99.22
   2 S-Adenosyl-L-methionine + CoproporphyrinogenIII ⇌ 2 CO2 + 2 L-Methionine + ProtoporphyrinogenIX + 2 5'-Deoxyadenosine  (cytosol)
   Genes: rgn:RGna_00735 or rbp:B6259_07425 or csr:Cspa_c34350

2. Magnesium-protoporphyrin IX chelatase (rxn38539_c), EC 6.6.1.1
   Mg + Protoporphyrin + H2O + ATP ⇌ Mg-protoporphyrin IX + ADP + Phosphate + 3 H+  (cytosol)
   Genes: mka:MK0192

3. S-Adenosyl-L-methionine:precorrin-3B C17-methyltransferase (rxn03513_c), EC 2.1.1.131
   Precorrin 3B + S-Adenosyl-L-methionine ⇌ Precorrin 4 + S-Adenosyl-homocysteine + 2 H+  (cytosol)
   Genes: fgo:C4N16_00305 or rgn:RGna_05580

4. precorrin-3B C17-methyltransferase (rxn04047_c), EC 2.1.1.131
   Cobalt-precorrin 3 + S-Adenosyl-L-methionine ⇌ Cobalt-precorrin 4 + S-Adenosyl-homocysteine + H+  (cytosol)
   Genes: fgo:C4N16_00305 or rgn:RGna_05580

5. S-Adenosyl-L-Methionine:Cobalt-Precorrin-5B (C1)-Methyltransferase (rxn07587_c), EC 2.1.1.195
   Cobalt-precorrin 5B + S-Adenosyl-L-methionine ⇌ Cobalt-precorrin 6 + S-Adenosyl-homocysteine + H+  (cytosol)
   Genes: pth:PTH_0951 or fpa:FPR_29210 or shi:Shel_21220 or rgn:RGna_05595

6. S-adenosyl-L-methionine:precorrin-4 C11 methyltransferase (rxn03514_c), EC 2.1.1.133
   S-Adenosyl-L-methionine + Precorrin 4 ⇌ Precorrin 5 + S-Adenosyl-homocysteine + H+  (cytosol)
   Genes: rto:RTO_03960

7. Precorrin-4 C11-Methyltransferase (rxn30072_c), EC 2.1.1.133
   S-Adenosyl-L-methionine + Cobalt-precorrin 4 ⇌ Cobalt-precorrin 5 + S-Adenosyl-homocysteine  (cytosol)
   Genes: rto:RTO_03960

8. S-Adenosyl-L-methionine:precorrin-4 C20-methyltransferase (rxn02775_c), EC 2.1.1.130
   Precorrin 2 + S-Adenosyl-L-methionine ⇌ Precorrin 3A + S-Adenosyl-homocysteine + H+  (cytosol)
   Genes: rgn:RGna_05590

9. S-adenosyl-L-methionine:cobalt-factor-II C20-methyltransferase (rxn14270_c), EC 2.1.1.151
   Cobalt-precorrin 2 + S-Adenosyl-L-methionine ⇌ Cobalt-factor III + S-Adenosyl-homocysteine + H+  (cytosol)
   Genes: rgn:RGna_05590

10. S-Adenosyl-L-Methionine:1-Precorrin-6Y C5,15-Methyltransferase (C-12-Decarboxylating) (rxn03491_c), EC 2.1.1.132
   Precorrin 6B + 2 S-Adenosyl-L-methionine ⇌ Precorrin 8 + CO2 + 2 S-Adenosyl-homocysteine + 2 H+  (cytosol)
   Genes: rgn:RGna_05575

11. Uroporphyrinogen Methyltransferase (rxn35413_c), EC 2.1.1.107
   2 S-Adenosyl-L-methionine + UroporphyrinogenIII ⇌ 2 S-Adenosyl-homocysteine + H+ + Precorrin 2  (cytosol)
   Genes: rgn:RGna_05530

12. S-Adenosyl-L-methionine:uroporphyrin-III C-methyltransferase (rxn02774_c), EC 1.3.1.76
   NAD + Precorrin 2 ⇌ NADH + 2 H+ + Sirohydrochlorin  (cytosol)
   Genes: rgn:RGna_05490

13. Anaerobic Cobalt Chelatase (rxn37661_c), EC 4.99.1.3
   Co2+ + Sirohydrochlorin ⇌ 2 H+ + Cobalt-precorrin 2  (cytosol)
   Genes: kal:KALB_1452 or lgo:JCM16774_2166 or rgn:RGna_05600

14. Sirohydrochlorin Ferrochelatase (rxn28987_c), EC 4.99.1.4
   Sirohydrochlorin + Fe2+ ⇌ Siroheme + 2 H+  (cytosol)
   Genes: rgn:RGna_05490

15. Precorrin 8X 11,12-methylmutase (rxn03512_c), EC 5.4.1.2, 5.4.99.61
   3 H+ + Precorrin 8 ⇌ Hydrogenobyrinate  (cytosol)
   Genes: rgn:RGna_05495

16. rxn06887 (rxn06887_c), EC 6.3.5.9
   Hydrogenobyrinate + 2 H2O + 2 ATP + 2 L-Glutamine ⇌ Hydrogenobyrinate diamide + 2 ADP + 2 Phosphate + 2 L-Glutamate + 2 H+  (cytosol)
   Genes: rgn:RGna_05570

17. Cobyrinate:L-Glutamine Amido-Ligase (Adp-Forming) (rxn06979_c), EC 6.3.5.11
   Cobyrinate + 2 H2O + 2 ATP + 2 L-Glutamine ⇌ 2 ADP + 2 Phosphate + 2 L-Glutamate + 2 H+ + Cob(II)yrinate diamide  (cytosol)
   Genes: rgn:RGna_05570

18. adenosylcobyric acid synthase (glutamine-hydrolysing) (rxn03540_c), EC 6.3.5.10
   Adenosyl cobyrinate diamide + 4 H2O + 4 ATP + 4 L-Glutamine ⇌ Adenosylcobyric acid + 4 ADP + 4 Phosphate + 4 L-Glutamate + 4 H+  (cytosol)
   Genes: rto:RTO_04100 or mfv:Mfer_0413

19. Adenosylcobinamide-Phosphate Synthase (rxn24142_c), EC 6.3.1.10
   ATP + (R)-1-Aminopropan-2-yl phosphate + Adenosylcobyric acid ⇌ ADP + Phosphate + H+ + Adenosyl cobinamide phosphate  (cytosol)
   Genes: rgn:RGna_05550

20. rxn04413 (rxn04413_c), EC 2.7.1.156
   Adenosyl cobinamide + GTP ⇌ Adenosyl cobinamide phosphate + GDP + H+  (cytosol)
   Genes: rto:RTO_04640

21. Adenosyl cobinamide phosphate guanyltransferase (rxn03537_c), EC 2.7.7.62
   GTP + Adenosyl cobinamide phosphate ⇌ Adenosylcobinamide-GDP + PPi  (cytosol)
   Genes: rto:RTO_04640

22. Cobs (rxn19322_c), EC 2.7.8.26
   alpha-Ribazole + Adenosylcobinamide-GDP ⇌ Calomide + H+ + GMP  (cytosol)
   Genes: rgn:RGna_05560

23. Atp:Cob(I)Alamin Co-Beta-Adenosyltransferase (rxn08194_c), EC 2.5.1.17
   Cbl + ATP ⇌ Calomide + Triphosphate  (cytosol)
   Genes: rgn:RGna_06670 or tto:Thethe_02117

24. ATP:cobinamide Cobeta-adenosyltransferase (rxn05029_c), EC 2.5.1.17
   Cobinamide + ATP ⇌ Triphosphate + Adenosyl cobinamide  (cytosol)
   Genes: rgn:RGna_06670 or tto:Thethe_02117

25. ATP:cob(I)yrinic acid-a,c-diamide Cobeta-adenosyltransferase (rxn03535_c), EC 2.5.1.17
   ATP + Cob(I)yrinate diamide ⇌ Adenosyl cobyrinate diamide + Triphosphate  (cytosol)
   Genes: rgn:RGna_06670 or tto:Thethe_02117

26. Adenosyl cobinamide kinase (rxn03536_c), EC 2.7.1.156
   Adenosyl cobinamide + ATP ⇌ Adenosyl cobinamide phosphate + ADP + H+  (cytosol)
   Genes: rto:RTO_04640

27. adenosylcobyric acid:(R)-1-aminopropan-2-ol ligase (ADP-forming) (rxn05054_c), EC 6.3.1.10
   1-Aminopropan-2-ol + ATP + Adenosylcobyric acid ⇌ ADP + Phosphate + H+ + Adenosyl cobinamide  (cytosol)
   Genes: rgn:RGna_05550

28. cob(II)yrinic acid-a,c-diamide:FMN oxidoreductase (rxn11650_c), EC 1.16.8.1
   FMNH2 + 2 Cob(II)yrinate diamide ⇌ FMN + 2 H+ + 2 Cob(I)yrinate diamide  (cytosol)
   Genes: ngl:RG1141_CH17090

29. Cobalt-Precorrin5A Hydrolase (rxn30256_c), EC 3.7.1.12
   H2O + Cobalt-precorrin 5 ⇌ H+ + Acetaldehyde + Cobalt-precorrin 5B  (cytosol)
   Genes: rgn:RGna_05635

30. precorrin-6A reductase (rxn04050_c), EC 1.3.1.54
   NADPH + 2 H+ + Cobalt-precorrin 6 ⇌ Cobalt-precorrin 6B + NADP  (cytosol)
   Genes: rgn:RGna_05630

31. Ferroxidase, Iron Ii:Oxygen Oxidoreductase (rxn31826_c), EC 1.16.3.1
   4 Fe2+ + O2 + 4 H+ ⇌ 4 fe3 + 2 H2O  (cytosol)
   Genes: arf:AR1Y2_0678 or bsol:FSW04_14200

32. L-threonine-O-3-phosphate carboxy-lyase (rxn04385_c), EC 4.1.1.81
   L-Threonine phosphate + H+ → (R)-1-Aminopropan-2-yl phosphate + CO2  (cytosol)
   Genes: rgn:RGna_05545

33. precorrin-6Y:NADP+ oxidoreductase (rxn03492_c), EC 1.3.1.54
   Precorrin 6B + NADP ⇌ Precorrin 6A + NADPH + H+  (cytosol)
   Genes: rgn:RGna_05630

34. (4-[2-carboxyethyl]-3-[carboxymethyl]pyrrol-2-yl)methyltransferase (hydrolysing) (rxn30743_c), EC 2.5.1.61, 4.3.1.8
   4 Porphobilinogen + H2O → Hydroxymethylbilane + 4 NH3  (cytosol)
   Genes: rgn:RGna_05535

35. Hydroxymethylbilane hydro-lyase(cyclizing) (rxn31104_c), EC 4.2.1.75
   Hydroxymethylbilane ⇌ UroporphyrinogenIII + H2O  (cytosol)
   Genes: rgn:RGna_05530

36. CobT (rxn38087_c), EC 2.4.2.21
   Dimethylbenzimidazole + Nicotinate ribonucleotide ⇌ H+ + Niacin + alpha-Ribazole 5'-phosphate  (cytosol)
   Genes: pac:PPA0953 or bpsa:BBU_1201 or rgn:RGna_05565

37. alpha-ribazole 5-phosphate phosphatase (rxn03150_c), EC 3.1.3.73
   alpha-Ribazole 5'-phosphate + H2O → alpha-Ribazole + Phosphate  (cytosol)
   Genes: rto:RTO_04060 or thep:DYI95_010310

38. precorrin-8X methylmutase (rxn04052_c), EC 5.4.1.2, 5.4.99.60
   Cobalt-precorrin 8 ⇌ H+ + Cobyrinate  (cytosol)
   Genes: rgn:RGna_05495

39. (S)-4-Amino-5-oxopentanoate 4,5-aminomutase (rxn38136_c), EC 5.4.3.8
   L-Glutamate1-semialdehyde ⇌ 5-Aminolevulinate  (cytosol)
   Genes: nah:F5544_08375

Genes: ngl:RG1141_CH17090, rgn:RGna_00735, rbp:B6259_07425, csr:Cspa_c34350, mka:MK0192, fgo:C4N16_00305, rgn:RGna_05580, pth:PTH_0951, fpa:FPR_29210, shi:Shel_21220, rgn:RGna_05595, rto:RTO_03960, rto:RTO_04640, rgn:RGna_05590, kal:KALB_1452, lgo:JCM16774_2166, rgn:RGna_05600, arf:AR1Y2_0678, bsol:FSW04_14200, rto:RTO_04060, thep:DYI95_010310, rgn:RGna_05545, rgn:RGna_05570, rto:RTO_04100, mfv:Mfer_0413, rgn:RGna_05635, rgn:RGna_05630, rgn:RGna_05535, rgn:RGna_05575, rgn:RGna_05560, rgn:RGna_05550, pac:PPA0953, bpsa:BBU_1201, rgn:RGna_05565, rgn:RGna_05530, rgn:RGna_06670, tto:Thethe_02117, rgn:RGna_05490, rgn:RGna_05495, nah:F5544_08375